# Cardiolipin Biosynthesis CL(i-14:0/a-15:0/i-18:0/23:0) (SMP0418276)

Organism: Mus musculus
Category: Metabolite Pathway / Metabolic

## Description
Cardiolipin (CL) is an important component of the inner mitochondrial membrane where it constitutes about 20% of the total lipid composition. It is essential for the optimal function of numerous enzymes that are involved in mitochondrial energy metabolism (Wikipedia). Cardiolipin biosynthesis occurs mainly in the mitochondria, but there also exists an alternative synthesis route for CDP-diacylglycerol that takes place in the endoplasmic reticulum. This second route may supplement this pathway. All membrane-localized enzymes are coloured dark green in the image. First, dihydroxyacetone phosphate (or glycerone phosphate) from glycolysis is used by the cytosolic enzyme glycerol-3-phosphate dehydrogenase [NAD(+)] to synthesize sn-glycerol 3-phosphate. Second, the mitochondrial outer membrane enzyme glycerol-3-phosphate acyltransferase esterifies an acyl-group to the sn-1 position of sn-glycerol 3-phosphate to form 1-acyl-sn-glycerol 3-phosphate (lysophosphatidic acid or LPA). Third, the enzyme 1-acyl-sn-glycerol-3-phosphate acyltransferase converts LPA into phosphatidic acid (PA or 1,2-diacyl-sn-glycerol 3-phosphate) by esterifying an acyl-group to the sn-2 position of the glycerol backbone. PA is then transferred to the inner mitochondrial membrane to continue cardiolipin synthesis. Fourth, magnesium-dependent phosphatidate cytidylyltransferase catalyzes the conversion of PA into CDP-diacylglycerol. Fifth, CDP-diacylglycerol--glycerol-3-phosphate 3-phosphatidyltransferase synthesizes phosphatidylglycerophosphate (PGP). Sixth, phosphatidylglycerophosphatase and protein-tyrosine phosphatase dephosphorylates PGP to form phosphatidylglycerol (PG). Last, cardiolipin synthase catalyzes the synthesis of cardiolipin by transferring a phosphatidyl group from a second CDP-diacylglycerol to PG. It requires a divalent metal cation cofactor.

## Proteins
Glycerol-3-phosphate dehydrogenase [NAD(+)], cytoplasmic (Gpd1, P13707); Glycerol-3-phosphate dehydrogenase [NAD(+)], cytoplasmic (Gpd1, Q5DTS5); 1-Acyl-sn-glycerol-3-phosphate acyltransferase epsilon (Agpat5, Q9D1E8); 1-acyl-sn-glycerol-3-phosphate acyltransferase epsilon (Agpat5, Q8CGN6); Phosphatidate cytidylyltransferase 2 (Cds2, Q99L43); Phosphatidate cytidylyltransferase 2 (Cds2, Q6NSU1); CDP-diacylglycerol--glycerol-3-phosphate 3-phosphatidyltransferase, mitochondrial (Pgs1, Q8BHF7); CDP-diacylglycerol--glycerol-3-phosphate 3-phosphatidyltransferase, mitochondrial (Pgs1, Q8R4R7); Phosphatidylglycerophosphatase and protein-tyrosine phosphatase 1 (Ptpmt1, Q66GT5); Phosphatidylglycerophosphatase and protein-tyrosine phosphatase 1 (Ptpmt1, Q9D622); Glycerol-3-phosphate acyltransferase; Cardiolipin synthase

## Genes in the diagram
Gpam, Crls1

## Metabolites
Anteisopentadecanoyl-CoA; CDP-DG(i-14:0/a-15:0); Coenzyme A; Cytidine monophosphate; Cytidine triphosphate; Dihydroxyacetone phosphate; Glycerol 3-phosphate; Hydrogen Ion; Isotetradecanoyl-CoA; LysoPA(i-14:0/0:0); NAD; NADH; PA(i-14:0/a-15:0); PG(16:0/16:0); PGP(i-14:0/a-15:0); Phosphate; Pyrophosphate; Water

## Reactions among these elements
1. Dihydroxyacetone phosphate + NADH => Glycerol 3-phosphate + NAD; enzyme: Glycerol-3-phosphate dehydrogenase [NAD(+)], cytoplasmic (Gpd1)
2. Isotetradecanoyl-CoA + Glycerol 3-phosphate => Coenzyme A + LysoPA(i-14:0/0:0); enzyme: Glycerol-3-phosphate acyltransferase
3. LysoPA(i-14:0/0:0) + Anteisopentadecanoyl-CoA => PA(i-14:0/a-15:0) + Coenzyme A; enzyme: 1-Acyl-sn-glycerol-3-phosphate acyltransferase epsilon
4. Cytidine triphosphate + PA(i-14:0/a-15:0) => Pyrophosphate + CDP-DG(i-14:0/a-15:0); enzyme: Phosphatidate cytidylyltransferase 2
5. CDP-DG(i-14:0/a-15:0) + Glycerol 3-phosphate => PGP(i-14:0/a-15:0) + Cytidine monophosphate; enzyme: CDP-diacylglycerol--glycerol-3-phosphate 3-phosphatidyltransferase, mitochondrial

## References
PMID 3027100, PMID 3755721, PMID 3015943, PMID 1721057, PMID 16682971, PMID 16141072